Nucleotide Salvage Pathway in an organism or community that the file does not name
Subsystem of GCF_001423465 (apachecolab/GEM-Generation-Pipeline), a genome-scale metabolic model of an organism or community that the file does not name. It holds 99 reactions and 100 genes.
The model file names no subsystems; reactions are grouped by the subsystem or pathway that their identifiers have in BiGG, VMH, KEGG or MetaCyc, so a group may be only a fragment of its pathway.

1. Adenylate kinase (ADK1), EC 2.7.4.3
   AMP + ATP ⇌ 2 ADP  (cytosol)
   Genes: WP_056844232.1

2. Adentylate kinase (GTP) (ADK3), EC 2.7.4.10, 2.7.4.4
   AMP + GTP ⇌ ADP + GDP  (cytosol)
   Genes: WP_056844232.1

3. Adenylate cyclase (ADNCYC), EC 4.6.1.1
   ATP → CAMP + Diphosphate  (cytosol)
   Genes: WP_049862258.1 or WP_056845179.1

4. 3',5'-cyclic-nucleotide phosphodiesterase (PDE1), EC 3.1.4.17, 3.1.4.53
   CAMP + H2O → AMP + H+  (cytosol)
   Genes: WP_056842793.1 or WP_056843022.1 or WP_056843402.1 or WP_056843696.1 or WP_056844393.1

5. ADPribose diphosphatase (ADPRDP), EC 3.6.1.13
   ADPribose + H2O → AMP + 2 H+ + Alpha-D-Ribose 5-phosphate  (cytosol)
   Genes: WP_049862069.1 or WP_056844204.1 or WP_056844691.1

6. AMP nucleosidase (AMPN), EC 3.2.2.4
   AMP + H2O → Adenine + Alpha-D-Ribose 5-phosphate  (cytosol)
   Genes: WP_049860862.1

7. Adenine deaminase (ADD), EC 3.5.4.2
   Adenine + H2O + H+ → Hypoxanthine + Ammonium  (cytosol)
   Genes: WP_049861945.1

8. Hypoxanthine dehydrogenase (HXAND), EC 1.17.1.4
   H2O + Hypoxanthine + NAD+ → H+ + NADH + Xanthine  (cytosol)
   Genes: WP_049860915.1 or WP_056842228.1 or WP_056842645.1 or WP_056843009.1 or WP_056843364.1 or WP_056844057.1 or (WP_049860915.1 and WP_056843009.1) or (WP_056842228.1 and WP_056843008.1) or (WP_056842899.1 and WP_056842900.1)

9. Xanthine dehydrogenase (XAND), EC 1.17.1.4
   H2O + NAD+ + Xanthine → H+ + NADH + Urate  (cytosol)
   Genes: WP_049860915.1 or WP_056842645.1 or WP_056843364.1 or (WP_049860915.1 and WP_056843009.1) or (WP_056842228.1 and WP_056843008.1) or (WP_056842899.1 and WP_056842900.1)

10. Xanthine phosphoribosyltransferase (XPPT), EC 2.4.2.22, 2.4.2.8
   5-Phospho-alpha-D-ribose 1-diphosphate + Xanthine → Diphosphate + Xanthosine 5'-phosphate  (cytosol)
   Genes: WP_049860346.1 or WP_049861201.1 or WP_056845210.1

11. 5'-nucleotidase (XMP) (NTD10), EC 3.1.3.5
   H2O + Xanthosine 5'-phosphate → Phosphate + Xanthosine  (cytosol)
   Genes: WP_056843843.1

12. Xanthosine hydrolase (XTSNH), EC 3.2.2.1
   H2O + Xanthosine → D-Ribose + Xanthine  (cytosol)
   Genes: WP_056843048.1

13. Hypoxanthine phosphoribosyltransferase (Hypoxanthine) (HXPRT), EC 2.4.2.8
   Hypoxanthine + 5-Phospho-alpha-D-ribose 1-diphosphate → IMP + Diphosphate  (cytosol)
   Genes: WP_049861201.1

14. 5'-nucleotidase (IMP) (NTD11), EC 3.1.3.5, 3.1.3.99
   H2O + IMP → Inosine + Phosphate  (cytosol)
   Genes: WP_056843843.1 or WP_056844692.1

15. Inosine hydrolase (INSH), EC 3.2.2.1, 3.2.2.2, 3.2.2.8
   H2O + Inosine → Hypoxanthine + D-Ribose  (cytosol)
   Genes: WP_056843048.1

16. Adenine phosphoribosyltransferase (ADPT), EC 2.4.2.7, 2.4.2.8
   Adenine + 5-Phospho-alpha-D-ribose 1-diphosphate → AMP + Diphosphate  (cytosol)
   Genes: WP_056843515.1

17. Purine-nucleoside phosphorylase (Adenosine) (PUNP1), EC 2.4.2.1
   Adenosine + Phosphate ⇌ Adenine + Alpha-D-Ribose 1-phosphate  (cytosol)
   Genes: WP_056844135.1

18. Ap4A synthetase (AP4AS), EC 2.7.7
   2 ATP + H+ → P1,P4-Bis(5'-adenosyl) tetraphosphate + Diphosphate  (cytosol)
   Genes: WP_056844226.1

19. Ap4A hydrolase (AP4AH), EC 3.6.1.41
   P1,P4-Bis(5'-adenosyl) tetraphosphate + H2O → 2 ADP + 2 H+  (cytosol)
   Genes: WP_056843185.1 or WP_056845314.1

20. ATP amine hydrolysis (spontaneous) (ATPHs), EC 3.5.4.17, 3.5.4.18
   ATP + H2O + H+ → ITP + Ammonium  (cytosol)
   Genes: none (spontaneous)

21. Adentylate kinase (ITP) (ADK4)
   AMP + ITP ⇌ ADP + IDP  (cytosol)
   Genes: WP_056844232.1

22. Nucleoside-triphosphatase (ITP) (NTP10), EC 3.6.1.5
   H2O + ITP → H+ + IDP + Phosphate  (cytosol)
   Genes: WP_049862050.1

23. Nucleoside triphosphate pyrophosphorylase (itp) (NTPP9), EC 3.6.1.-, 3.6.1.8, 3.6.1.9
   H2O + ITP → H+ + IMP + Diphosphate  (cytosol)
   Genes: WP_043191521.1

24. Cytosine deaminase (CSND), EC 3.5.4.1
   Cytosine + H2O + H+ → Ammonium + Uracil  (cytosol)
   Genes: WP_049861329.1 or WP_056842733.1 or WP_056843879.1

25. Dihydrouracil dehydrogenase (NAD) (DURADx), EC 1.3.1.1
   5,6-dihydrouracil + NAD+ ⇌ H+ + NADH + Uracil  (cytosol)

26. Deoxyuridine phosphorylase (DURIPP), EC 2.4.2.1, 2.4.2.2, 2.4.2.3, 2.4.2.4
   Deoxyuridine + Phosphate ⇌ 2-Deoxy-D-ribose 1-phosphate + Uracil  (cytosol)
   Genes: WP_056842251.1

27. Thymidine phosphorylase (TMDPP), EC 2.4.2.2, 2.4.2.4
   Phosphate + Thymidine ⇌ 2-Deoxy-D-ribose 1-phosphate + Thymine  (cytosol)
   Genes: WP_056842251.1

28. Pyrimidine oxygenase (PYROX)
   H+ + NADH + O2 + Uracil → NAD+ + Ureidoacrylate peracid  (cytosol)
   Genes: WP_056844034.1 or (WP_043192722.1 and WP_056844034.1)

29. Peroxyureidoacrylate hydrolase (URACPAH), EC 3.5.1.110
   H2O + Ureidoacrylate peracid → Carbamate + H+ + Peroxyaminoacrylate  (cytosol)
   Genes: WP_056844031.1

30. Carbamate deaminase (CBMD), EC 3.5.1.110, 4.2.1.104
   Carbamate + 2 H+ → CO2 + Ammonium  (cytosol)
   Genes: none (spontaneous)

31. Peroxyaminoacrylate reductase (POAACR)
   NADH + Peroxyaminoacrylate → 3-Aminoacrylate + H2O + NAD+  (cytosol)
   Genes: WP_056844032.1

32. 3-aminoacrylate hydrolase (3AMACHYD), EC 3.5.1.-
   3-Aminoacrylate + H2O + H+ → Malonate semialdehyde + Ammonium  (cytosol)
   Genes: WP_056844033.1

33. Uracil phosphoribosyltransferase (UPPRT), EC 2.4.2.9
   5-Phospho-alpha-D-ribose 1-diphosphate + Uracil → Diphosphate + UMP  (cytosol)
   Genes: WP_043192936.1 or WP_049861700.1

34. 5'-nucleotidase (UMP) (NTD2), EC 3.1.3.5
   H2O + UMP → Phosphate + Uridine  (cytosol)
   Genes: WP_056843843.1

35. UMP kinase (UMPK), EC 2.7.4.14, 2.7.4.22, 2.7.4.4
   ATP + UMP ⇌ ADP + UDP  (cytosol)
   Genes: WP_049862287.1 or WP_056843194.1

36. Cytidylate kinase (CMP) (CYTK1), EC 2.7.4.14, 2.7.4.25
   ATP + CMP ⇌ ADP + CDP  (cytosol)
   Genes: WP_056843194.1

37. CDP phosphohydrolase (CDPPH), EC 3.6.1.5, 3.6.1.6
   CDP + H2O → CMP + H+ + Phosphate  (cytosol)
   Genes: WP_056844605.1

38. Nucleoside-diphosphate kinase (ATP:CDP) (NDPK3), EC 2.7.4.6
   ATP + CDP ⇌ ADP + CTP  (cytosol)
   Genes: WP_043186559.1 or WP_056844232.1

39. Nucleoside-triphosphatase (CTP) (NTP5), EC 3.6.1.15, 3.6.1.5
   CTP + H2O → CDP + H+ + Phosphate  (cytosol)
   Genes: WP_049860367.1 or WP_049862050.1

40. Ribonucleoside-diphosphate reductase (CDP) (RNDR3), EC 1.17.4.1
   CDP + Reduced thioredoxin → DCDP + H2O + Oxidized thioredoxin  (cytosol)
   Genes: WP_056843280.1 or (WP_043184931.1 and WP_043192254.1 and WP_056845146.1) or (WP_043184931.1 and WP_056843967.1 and WP_056845146.1) or (WP_043184931.1 and WP_056844642.1 and WP_056845146.1)

41. Cytidylate kinase (dCMP) (CYTK2), EC 2.7.4.13, 2.7.4.14, 2.7.4.25
   ATP + DCMP ⇌ ADP + DCDP  (cytosol)
   Genes: WP_056843194.1

42. Nucleoside-diphosphate kinase (ATP:dCDP) (NDPK7), EC 2.7.4.6
   ATP + DCDP ⇌ ADP + DCTP  (cytosol)
   Genes: WP_043186559.1 or WP_056844232.1

43. DCTP deaminase (DCTPD), EC 3.5.4.13
   DCTP + H2O + H+ → DUTP + Ammonium  (cytosol)
   Genes: WP_043185284.1 or WP_056842510.1

44. DUTP diphosphatase (DUTPDP), EC 3.6.1.-, 3.6.1.23, 3.6.1.9
   DUTP + H2O → DUMP + H+ + Diphosphate  (cytosol)
   Genes: WP_056844792.1

45. 5'-nucleotidase (dUMP) (NTD1), EC 3.1.3.5, 3.1.3.89
   DUMP + H2O → Deoxyuridine + Phosphate  (cytosol)
   Genes: WP_056843843.1

46. Thymidylate synthase (TMDS), EC 2.1.1.45
   DUMP + 5,10-Methylenetetrahydrofolate → 7,8-Dihydrofolate + DTMP  (cytosol)
   Genes: WP_056844488.1

47. DTMP kinase (DTMPK), EC 2.7.4.12, 2.7.4.13, 2.7.4.9
   ATP + DTMP ⇌ ADP + DTDP  (cytosol)
   Genes: WP_056843822.1

48. Nucleoside-diphosphate kinase (ATP:dTDP) (NDPK4), EC 2.7.4.6
   ATP + DTDP ⇌ ADP + DTTP  (cytosol)
   Genes: WP_043186559.1 or WP_056844232.1

49. Nucleoside triphosphate pyrophosphorylase (dttp) (NTPP7), EC 3.6.1.19, 3.6.1.9
   DTTP + H2O → DTMP + H+ + Diphosphate  (cytosol)
   Genes: WP_049859053.1 or WP_049861957.1 or WP_056845013.1

50. 5'-nucleotidase (dTMP) (NTD5), EC 3.1.3.35, 3.1.3.5, 3.1.3.89
   DTMP + H2O → Phosphate + Thymidine  (cytosol)
   Genes: WP_056843843.1

51. Uridylate kinase (dUMP) (URIDK2r), EC 2.7.4.13, 2.7.4.4, 2.7.4.9
   ATP + DUMP ⇌ ADP + DUDP  (cytosol)
   Genes: WP_049862287.1 or WP_056843822.1

52. Nucleoside-diphosphate kinase (ATP:dUDP) (NDPK6), EC 2.7.4.6
   ATP + DUDP ⇌ ADP + DUTP  (cytosol)
   Genes: WP_043186559.1 or WP_056844232.1

53. Nucleoside triphosphate pyrophosphorylase (dctp) (NTPP3), EC 3.6.1.12, 3.6.1.65, 3.6.1.9
   DCTP + H2O → DCMP + H+ + Diphosphate  (cytosol)
   Genes: WP_049859030.1 or WP_049859053.1 or WP_049861957.1

54. 5'-nucleotidase (dCMP) (NTD3), EC 3.1.3.5, 3.1.3.89
   DCMP + H2O → Deoxycytidine + Phosphate  (cytosol)
   Genes: WP_056843843.1

55. Ribonucleoside-diphosphate reductase (CDP) (glutaredoxin) (RNDR3b)
   CDP + Glutaredoxin (reduced) → DCDP + Glutaredoxin (oxidized) + H2O  (cytosol)
   Genes: WP_049861122.1

56. Nucleoside triphosphate pyrophosphorylase (ctp) (NTPP4), EC 3.6.1.65, 3.6.1.8, 3.6.1.9
   CTP + H2O → CMP + H+ + Diphosphate  (cytosol)
   Genes: WP_049859030.1 or WP_049859053.1

57. Diguanylate cyclase (DGUNC)
   2 GTP → Cyclic diguanosine monophosphate + 2 Diphosphate  (cytosol)
   Genes: WP_056842563.1 or WP_056842584.1 or WP_056842615.1 or WP_056842996.1 or WP_056843380.1 or WP_056843546.1 or WP_056845182.1 or WP_082484402.1 or WP_236707110.1

58. GTP amine hydrolysis (spontaneous) (GTPHs)
   GTP + H2O + H+ → Ammonium + XTP  (cytosol)
   Genes: none (spontaneous)

59. Nucleoside triphosphate pyrophosphorylase (xtp) (NTPP11), EC 3.6.1.-, 3.6.1.66
   H2O + XTP → H+ + Diphosphate + Xanthosine 5'-phosphate  (cytosol)
   Genes: WP_043191521.1

60. Guanylate cyclase (GUACYC), EC 4.6.1.1, 4.6.1.2
   GTP → 3',5'-Cyclic GMP + Diphosphate  (cytosol)
   Genes: WP_049861292.1 or WP_056842557.1 or WP_056843486.1 or WP_056844894.1 or WP_082484498.1

61. 3',5'-cyclic-nucleotide phosphodiesterase (PDE4), EC 3.1.4.17, 3.1.4.35
   3',5'-Cyclic GMP + H2O → GMP + H+  (cytosol)
   Genes: WP_056842272.1 or WP_056842793.1 or WP_056843022.1 or WP_056843202.1 or WP_056843696.1 or WP_056844676.1 or WP_056845074.1

62. Guanylate kinase (GMP:ATP) (GK1), EC 2.7.4.8
   ATP + GMP ⇌ ADP + GDP  (cytosol)
   Genes: WP_049860369.1

63. 5'-nucleotidase (GMP) (NTD9), EC 3.1.3.5
   GMP + H2O → Guanosine + Phosphate  (cytosol)
   Genes: WP_056843843.1 or WP_056844692.1

64. Guanine deaminase (GUAD), EC 3.5.4.3
   Guanine + H2O + H+ → Ammonium + Xanthine  (cytosol)
   Genes: WP_056842902.1

65. Guanine phosphoribosyltransferase (GUAPRT), EC 2.4.2.22, 2.4.2.7, 2.4.2.8
   Guanine + 5-Phospho-alpha-D-ribose 1-diphosphate → GMP + Diphosphate  (cytosol)
   Genes: WP_049861201.1

66. Linear diguanylate phosphodiesterase (LDGUNPD)
   5-Phosphoguanylyl(3->5)guanosine + H2O → 2 GMP + H+  (cytosol)
   Genes: WP_056842615.1

67. Nucleoside diphosphatase  GDP (NDP3), EC 3.6.1.42, 3.6.1.5, 3.6.1.6
   GDP + H2O → GMP + H+ + Phosphate  (cytosol)
   Genes: WP_049860102.1 or WP_056844605.1

68. Nucleoside diphosphatase  UDP (NDP7), EC 3.1.3.2, 3.6.1.5, 3.6.1.6, 3.6.1.9
   H2O + UDP → H+ + Phosphate + UMP  (cytosol)
   Genes: WP_056844605.1

69. Nucleoside-diphosphate kinase (ATP:GDP) (NDPK1), EC 2.7.4.6
   ATP + GDP ⇌ ADP + GTP  (cytosol)
   Genes: WP_043186559.1 or WP_056844232.1

70. Nucleoside-diphosphate kinase (ATP:UDP) (NDPK2), EC 2.7.4.6
   ATP + UDP ⇌ ADP + UTP  (cytosol)
   Genes: WP_043186559.1 or WP_056844232.1

71. Nucleoside triphosphate pyrophosphorylase (utp) (NTPP8), EC 3.6.1.8, 3.6.1.9
   H2O + UTP → H+ + Diphosphate + UMP  (cytosol)
   Genes: WP_049859053.1 or WP_056845013.1

72. Nicotinate-nucleotide adenylyltransferase (NNATr), EC 2.7.7.1, 2.7.7.18
   ATP + H+ + Nicotinate D-ribonucleotide ⇌ Deamino-NAD+ + Diphosphate  (cytosol)
   Genes: WP_056843996.1

73. 5'-nucleotidase (CMP) (NTD4), EC 3.1.3.5, 3.1.3.91
   CMP + H2O → Cytidine + Phosphate  (cytosol)
   Genes: WP_056843843.1

74. 5'-nucleotidase (AMP) (NTD7), EC 3.1.3.5
   AMP + H2O → Adenosine + Phosphate  (cytosol)
   Genes: WP_056843843.1 or WP_056844692.1

75. Adenosine deaminase (ADA), EC 3.5.4.4
   Adenosine + H2O + H+ → Inosine + Ammonium  (cytosol)
   Genes: WP_049861945.1

76. Adenosine kinase (ADNK1), EC 2.7.1.20, 2.7.1.74
   Adenosine + ATP → ADP + AMP + H+  (cytosol)
   Genes: WP_056844232.1

77. Nucleoside-triphosphatase (GTP) (NTP3), EC 3.6.1.15, 3.6.1.5, 3.6.5.1, 3.6.5.2, 3.6.5.3, 3.6.5.4, 3.6.5.5, 3.6.5.6
   GTP + H2O → GDP + H+ + Phosphate  (cytosol)
   Genes: WP_049860771.1 or WP_049862036.1 or WP_049862050.1 or WP_056844080.1 or WP_056844825.1 or WP_056845242.1 or WP_236707104.1 or (WP_049860771.1 and WP_049860772.1 and WP_049861725.1)

78. Nucleoside triphosphate pyrophosphorylase (gtp) (NTPP2), EC 3.6.1.-, 3.6.1.8, 3.6.1.9
   GTP + H2O → GMP + H+ + Diphosphate  (cytosol)
   Genes: WP_049859030.1 or WP_049859053.1 or WP_056845057.1

79. Nucleoside triphosphate pyrophosphorylase (atp) (NTPP6), EC 3.6.1.8, 3.6.1.9
   ATP + H2O → AMP + H+ + Diphosphate  (cytosol)
   Genes: WP_049859053.1 or WP_056843159.1

80. Nucleoside triphosphate tripolyhydrolase (NTPTP2)
   GTP + H2O → Guanosine + Inorganic triphosphate  (cytosol)
   Genes: WP_056843093.1

81. Ribonucleoside-diphosphate reductase (ADP) (RNDR1), EC 1.17.4.1
   ADP + Reduced thioredoxin → DADP + H2O + Oxidized thioredoxin  (cytosol)
   Genes: WP_056843280.1 or (WP_043184931.1 and WP_043192254.1 and WP_056845146.1) or (WP_043184931.1 and WP_056843967.1 and WP_056845146.1) or (WP_043184931.1 and WP_056844642.1 and WP_056845146.1)

82. Deoxyadenylate kinase (DADK), EC 2.7.4.11, 2.7.4.13, 2.7.4.3
   ATP + DAMP ⇌ ADP + DADP  (cytosol)
   Genes: WP_056844232.1

83. Nucleoside-diphosphate kinase (ATP:dADP) (NDPK8), EC 2.7.4.6
   ATP + DADP ⇌ ADP + DATP  (cytosol)
   Genes: WP_043186559.1 or WP_056844232.1

84. DATP amine hydrolysis (spontaneous) (DATPHs)
   DATP + H2O + H+ → DITP(4-) + Ammonium  (cytosol)
   Genes: none (spontaneous)

85. Nucleoside triphosphate pyrophosphorylase (ditp) (NTPP10), EC 3.6.1.-, 3.6.1.66
   DITP(4-) + H2O → DIMP C10H12N4O7P + H+ + Diphosphate  (cytosol)
   Genes: WP_043191521.1

86. 5'-nucleotidase (dIMP) (NTD12)
   DIMP C10H12N4O7P + H2O → Deoxyinosine + Phosphate  (cytosol)
   Genes: WP_056843843.1 or WP_056844692.1

87. Nucleoside triphosphate pyrophosphorylase (datp) (NTPP5), EC 3.6.1.19, 3.6.1.9
   DATP + H2O → DAMP + H+ + Diphosphate  (cytosol)
   Genes: WP_049859053.1 or WP_049861957.1

88. 5'-nucleotidase (dAMP) (NTD6), EC 3.1.3.5, 3.1.3.89
   DAMP + H2O → Deoxyadenosine + Phosphate  (cytosol)
   Genes: WP_056843843.1

89. Deoxyadenosine deaminase (DADA), EC 3.5.4.4
   Deoxyadenosine + H2O + H+ → Deoxyinosine + Ammonium  (cytosol)
   Genes: WP_049861945.1

90. Ribonucleoside-diphosphate reductase (ADP) (glutaredoxin) (RNDR1b)
   ADP + Glutaredoxin (reduced) → DADP + Glutaredoxin (oxidized) + H2O  (cytosol)
   Genes: WP_049861122.1

91. Ribonucleoside-diphosphate reductase (GDP) (RNDR2), EC 1.17.4.1
   GDP + Reduced thioredoxin → DGDP + H2O + Oxidized thioredoxin  (cytosol)
   Genes: WP_056843280.1 or (WP_043184931.1 and WP_043192254.1 and WP_056845146.1) or (WP_043184931.1 and WP_056843967.1 and WP_056845146.1) or (WP_043184931.1 and WP_056844642.1 and WP_056845146.1)

92. Deoxyguanylate kinase (dGMP:ATP) (DGK1), EC 2.7.4.12, 2.7.4.13, 2.7.4.8
   ATP + DGMP ⇌ ADP + DGDP  (cytosol)
   Genes: WP_049860369.1

93. Nucleoside-diphosphate kinase (ATP:dGDP) (NDPK5), EC 2.7.4.6
   ATP + DGDP ⇌ ADP + DGTP  (cytosol)
   Genes: WP_043186559.1 or WP_056844232.1

94. Nucleoside triphosphate pyrophosphorylase (dgtp) (NTPP1), EC 3.6.1.-, 3.6.1.19, 3.6.1.9
   DGTP + H2O → DGMP + H+ + Diphosphate  (cytosol)
   Genes: WP_049859030.1 or WP_049859053.1 or WP_056845057.1

95. 5'-nucleotidase (dGMP) (NTD8), EC 3.1.3.5, 3.1.3.89
   DGMP + H2O → Deoxyguanosine + Phosphate  (cytosol)
   Genes: WP_056843843.1 or WP_056844692.1

96. Nucleoside triphosphate tripolyhydrolase (NTPTP1), EC 3.1.5.1
   DGTP + H2O → Deoxyguanosine + Inorganic triphosphate  (cytosol)
   Genes: WP_056843093.1

97. Ribonucleoside-diphosphate reductase (GDP) (glutaredoxin) (RNDR2b)
   GDP + Glutaredoxin (reduced) → DGDP + Glutaredoxin (oxidized) + H2O  (cytosol)
   Genes: WP_049861122.1

98. Ribonucleoside-diphosphate reductase (UDP) (RNDR4), EC 1.17.4.1
   Reduced thioredoxin + UDP → DUDP + H2O + Oxidized thioredoxin  (cytosol)
   Genes: WP_056843280.1 or (WP_043184931.1 and WP_043192254.1 and WP_056845146.1) or (WP_043184931.1 and WP_056843967.1 and WP_056845146.1) or (WP_043184931.1 and WP_056844642.1 and WP_056845146.1)

99. Ribonucleoside-diphosphate reductase (UDP) (glutaredoxin) (RNDR4b)
   Glutaredoxin (reduced) + UDP → DUDP + Glutaredoxin (oxidized) + H2O  (cytosol)
   Genes: WP_049861122.1